Lreu_TD1 (Lactobacillus_reuteri_MM41A_GEM): Glutamate metabolism
Organism: Limosilactobacillus reuteri
3 reactions and 6 genes.
The model file names no subsystems; reactions are grouped by the subsystem or pathway that their identifiers have in BiGG, VMH, KEGG or MetaCyc, so a group may be only a fragment of its pathway.

1. Glutamine synthetase (GLNS), EC 6.3.1.2
   ATP + L-Glutamate + Ammonium → ADP + L-Glutamine + H+ + Phosphate  (cytosol)
   Genes: N134_RS06570
   Rhea 16169, 16170; KEGG R00253; MetaNetX MNXR100024

2. Glutaminase (GLUN), EC 1.4.1.13, 1.4.7.1, 3.5.1.2, 3.5.1.38, 4.3.3.6, 6.3.4.2, 6.3.5.2, 6.3.5.4, 6.3.5.5
   L-Glutamine + H2O → L-Glutamate + Ammonium  (cytosol)
   Genes: (N134_RS06845 or b1524_missing) or (N134_RS06845 or Lreu_0246_missing)
   Rhea 15889, 15890; KEGG R00256; MetaNetX MNXR100030

3. Glutamate Decarboxylase (GLUDC), EC 4.1.1.15
   L-Glutamate + H+ → 4-Aminobutanoate + CO2  (cytosol)
   Genes: b3517_missing or N134_RS02580
   Rhea 17785, 17786; KEGG R00261; MetaNetX MNXR95942